Sterol Biosynthesis in an organism or community that the file does not name
Subsystem of SRR9275463.asm1 (Gibbons-Lab/2021_microbiome_course_data), a genome-scale metabolic model of an organism or community that the file does not name. It holds 4 reactions and 1 gene.
The model file names no subsystems; reactions are grouped by the subsystem or pathway that their identifiers have in BiGG, VMH, KEGG or MetaCyc, so a group may be only a fragment of its pathway.

reaction | equation | compartment | EC | gene rule | PMID
Hydroxymethylglutaryl CoA reductase | Coenzyme A + R Mevalonate + 2 Nicotinamide adenine dinucleotide phosphate ⇌ 2 H+ + Hydroxymethylglutaryl CoA + 2 Nicotinamide adenine dinucleotide phosphate - reduced | cytosol | 1.1.1.34 | - | -
Mevalonate kinase  atp | ATP + R Mevalonate → R 5 Phosphomevalonate + ADP + H+ | cytosol | 2.7.1.36 | k141_67_43 | -
Phosphomevalonate kinase | R 5 Phosphomevalonate + ATP → R 5 Diphosphomevalonate + ADP | cytosol | 2.7.4.2 | - | -
Diphosphomevalonate decarboxylase | R 5 Diphosphomevalonate + ATP → ADP + CO2 + Isopentenyl diphosphate + Phosphate | cytosol | 4.1.1.33 | - | -